Glutathione metabolism in Streptococcus parasanguinis ATCC 15912
Subsystem of KBase model GCF_000164675.2, a genome-scale metabolic model of Streptococcus parasanguinis ATCC 15912. It holds 3 reactions and 3 genes.
The model file names no subsystems; reactions are grouped by the subsystem or pathway that their identifiers have in BiGG, VMH, KEGG or MetaCyc, so a group may be only a fragment of its pathway.

reaction | equation | compartment | EC | gene rule | PMID
rxn00650_c0: L-cysteinylglycine dipeptidase | H2O + Cys-Gly ⇌ Glycine + L-Cysteine | cytosol | 3.4.11.1, 3.4.11.2, 3.4.11.23 | HMPREF0833_RS01610 or HMPREF0833_RS05530 | -
rxn00350_c0: glutathione gamma-glutamylaminopeptidase | L-Glutamate + Cys-Gly → H2O + GSH | cytosol | 2.3.2.2, 3.4.19.13 | - | -
rxn00086_c0: glutathione:NADP+ oxidoreductase | NADP + 2 GSH ⇌ NADPH + H+ + Oxidized glutathione | cytosol | 1.6.4.2, 1.8.1.7 | gorA | -

Genes: HMPREF0833_RS01610, HMPREF0833_RS05530, gorA